Cholesterol biosynthesis 2 in Homo sapiens
Subsystem of ecModel_batch (SysBioChalmers/EnzymeConstrained_humanModels), a genome-scale metabolic model of Homo sapiens. It holds 4 reactions and 3 genes.

1. (No1)
   5alpha-cholesta-7,24-dien-3beta-ol [cytosol] + H+ [cytosol] + NADPH [cytosol] + 0.0016244 prot_Q15392 [extracellular] -> lathosterol [cytosol] + NADP+ [cytosol]
   Genes: DHCR24

2. (No1)
   H+ [cytosol] + lathosterol [cytosol] + NADH [cytosol] + O2 [cytosol] + 0.00079365 prot_O75845 [extracellular] -> 2 H2O [cytosol] + NAD+ [cytosol] + provitamin D3 [cytosol]
   Genes: SC5D

3. (No1)
   H+ [cytosol] + NADPH [cytosol] + provitamin D3 [cytosol] + 0.50547 prot_Q9UBM7 [extracellular] -> cholesterol [cytosol] + NADP+ [cytosol]
   Genes: DHCR7

4. (No1)
   H+ [cytosol] + lathosterol [cytosol] + NADPH [cytosol] + O2 [cytosol] + 0.00079365 prot_O75845 [extracellular] -> 2 H2O [cytosol] + NADP+ [cytosol] + provitamin D3 [cytosol]
   Genes: SC5D

Genes: DHCR24, SC5D, DHCR7